Glyoxylate and dicarboxylate metabolism in Pseudomonas fluorescens
Subsystem of Pseudomonas_fluorescens_Pf-5_SEED_model (yw595/SEED), a genome-scale metabolic model of Pseudomonas fluorescens. It holds 17 reactions and 26 genes.
The model file names no subsystems; reactions are grouped by the subsystem or pathway that their identifiers have in BiGG, VMH, KEGG or MetaCyc, so a group may be only a fragment of its pathway.

1. hydrogen-peroxide:hydrogen-peroxide oxidoreductase (rxn00006), EC 1.11.1.21, 1.11.1.6
   2 H2O2 => 2 H2O + O2  (cytosol)
   Genes: (peg.5672) or (peg.2741) or (peg.5471) or (peg.4042) or (peg.77) or (peg.4509)

2. (R)-Glycerate:NADP+ oxidoreductase (rxn01281), EC 1.1.1.60
   NADP + Glycerate <=> NADPH + H+ + Tartronate semialdehyde  (cytosol)
   Genes: (peg.1334) or (peg.1738)

3. Hydroxypyruvate ketol-isomerase (rxn01015), EC 5.3.1.22
   Hydroxypyruvate <=> Tartronate semialdehyde  (cytosol)
   Genes: (peg.1739) or (peg.3410)

4. (R)-Glycerate:NAD+ oxidoreductase (rxn01280), EC 1.1.1.60
   NAD + Glycerate <=> NADH + H+ + Tartronate semialdehyde  (cytosol)
   Genes: (peg.1334) or (peg.1738)

5. tartrate dehydrogenase (rxn04143), EC 1.1.1.93
   NAD + Tartrate <=> NADH + H+ + Oxaloglycolate  (cytosol)
   Genes: peg.3733

6. meso-Tartaric acid:NAD+ oxidoreductase (rxn01847), EC 1.1.1.93
   NAD + meso-Tartrate <=> NADH + H+ + Oxaloglycolate  (cytosol)
   Genes: peg.3733

7. 2-Phosphoglycolate phosphohydrolase (rxn00980), EC 3.1.3.18
   H2O + 2-Phosphoglycolate => Phosphate + H+ + Glycolate  (cytosol)
   Genes: (peg.49) or (peg.5742)

8. Glycolate:NAD+ oxidoreductase (rxn00512), EC 1.1.1.26
   NAD + Glycolate <=> NADH + Glyoxalate + H+  (cytosol)
   Genes: peg.1027

9. Glycolate:NADP+ oxidoreductase (rxn00324), EC 1.1.1.79
   NADP + Glycolate <=> NADPH + Glyoxalate + H+  (cytosol)
   Genes: peg.1027

10. Glyoxylate carboxy-lyase (dimerizing) (rxn00010), EC 4.1.1.47
   2 Glyoxalate + H+ => CO2 + Tartronate semialdehyde  (cytosol)
   Genes: peg.1740

11. 4-Hydroxy-2-oxoglutarate glyoxylate-lyase (rxn00328), EC 4.1.3.16
   4-Hydroxy-2-oxoglutarate <=> Pyruvate + Glyoxalate  (cytosol)
   Genes: peg.4713

12. Isocitrate glyoxylate-lyase (rxn00336), EC 4.1.3.1
   Isocitrate <=> Succinate + Glyoxalate  (cytosol)
   Genes: peg.3993

13. (S)-2-Hydroxy-acid:oxygen 2-oxidoreductase (rxn00333), EC 1.1.3.15
   O2 + Glycolate => H2O2 + Glyoxalate  (cytosol)
   Genes: peg.2306

14. L-Glutamate:ferredoxin oxidoreductase (transaminating) (rxn12822), EC 1.4.7.1
   2 L-Glutamate + 2 Oxidizedferredoxin <=> 2-Oxoglutarate + L-Glutamine + 2 H+ + 2 Reducedferredoxin  (cytosol)
   Genes: peg.5017

15. (3R)-3-Hydroxybutanoyl-CoA hydro-lyase (rxn02168), EC 4.2.1.55
   (R)-3-Hydroxybutanoyl-CoA <=> H2O + Crotonyl-CoA  (cytosol)
   Genes: peg.5866

16. 10-Formyltetrahydrofolate amidohydrolase (rxn00691), EC 3.5.1.10
   H2O + 10-Formyltetrahydrofolate => Formate + H+ + Tetrahydrofolate  (cytosol)
   Genes: (peg.4897) or (peg.5835)

17. Formate:NAD+ oxidoreductase (rxn00371), EC 1.2.1.2
   NAD + Formate => NADH + CO2  (cytosol)
   Genes: (peg.3815) or (peg.301) or (peg.3821) or (peg.3827)

Genes: peg.1027, peg.5672, peg.2741, peg.5471, peg.4042, peg.77, peg.4509, peg.1334, peg.1738, peg.3733, peg.49, peg.5742, peg.1740, peg.5017, peg.5866, peg.4897, peg.5835, peg.2306, peg.3815, peg.301, peg.3821, peg.3827, peg.1739, peg.3410, peg.4713, peg.3993